A KEGG organism pathway
Organism: Lactococcus lactis subsp. cremoris NZ9000 (Prokaryotes > Bacteria > Bacilli > Lactococcus)
Derived from the reference map by orthology, which does not show that the pathway is active here.

Reactions:
  UDP-glucose => UDP-glucuronate. UDP-glucose + H2O + 2 NAD+ <=> UDP-glucuronate + 2 NADH + 2 H+ (R00286, EC 1.1.1.22). Catalysed by UDPglucose 6-dehydrogenase: LLNZ_08315.
  Ascorbate => L-Ascorbate 6-phosphate. Protein N(pi)-phospho-L-histidine + Ascorbate <=> Protein histidine + L-Ascorbate 6-phosphate (R07671, EC 2.7.1.194). Catalysed by ascorbate PTS system EIIB component: LLNZ_04455; ascorbate PTS system EIIC component: ulaA (LLNZ_04460).

Name of this pathway: Ascorbate and aldarate metabolism - Lactococcus lactis subsp. cremoris NZ9000
KEGG pathway lln00053
Class: Metabolism > Carbohydrate metabolism
